Terpenoid backbone biosynthesis in Escherichia coli B str REL606
Subsystem of AGORA2 Escherichia coli B str REL606, a genome-scale metabolic model of Escherichia coli B str REL606, version 2.01. It holds 20 reactions and 16 genes.

reaction | equation | compartment | EC | gene rule | PMID
DXPS: 1-deoxy-D-xylulose 5-phosphate synthase | Glyceraldehyde 3-phosphate + proton + Pyruvate => Carbon dioxide + 1-deoxy-D-xylulose 5-phosphate | cytosol | 4.1.3.37 | 413997.3.395.peg | -
DXPRIr: 1-deoxy-D-xylulose reductoisomerase, reversible | 1-deoxy-D-xylulose 5-phosphate + proton + Nicotinamide adenine dinucleotide phosphate - reduced <=> 2-C-methyl-D-erythritol 4-phosphate + Nicotinamide adenine dinucleotide phosphate | cytosol | 1.1.1.267 | ECB_RS00890 or WP_000811923.1 | -
MEPCT: 2-C-methyl-D-erythritol 4-phosphate cytidylyltransferase | 2-C-methyl-D-erythritol 4-phosphate + CTP + proton => 4-(cytidine 5-diphospho)-2-C-methyl-D-erythritol + Diphosphate | cytosol | 2.7.7.60 | WP_000246144.1 or ECB_RS13725 | -
CDPMEK: 4-(cytidine 5-diphospho)-2-C-methyl-D-erythritol kinase | 4-(cytidine 5-diphospho)-2-C-methyl-D-erythritol + ATP => 2-phospho-4-(cytidine 5-diphospho)-2-C-methyl-D-erythritol + ADP + proton | cytosol | 2.7.1.148 | ECB_RS06285 | -
MECDPS: 2-C-methyl-D-erythritol 2,4-cyclodiphosphate synthase | 2-phospho-4-(cytidine 5-diphospho)-2-C-methyl-D-erythritol => 2-C-methyl-D-erythritol 2,4-cyclodiphosphate + CMP | cytosol | 4.6.1.12 | WP_001219242.1 or ECB_RS13720 | -
MECDPDH2: 2C-methyl-D-erythritol 2,4 cyclodiphosphate dehydratase | 2-C-methyl-D-erythritol 2,4-cyclodiphosphate + Nicotinamide adenine dinucleotide - reduced => 1-hydroxy-2-methyl-2-(E)-butenyl 4-diphosphate + Water + Nicotinamide adenine dinucleotide | cytosol | 1.17.7.1 | ECB_RS12685 | -
DMPPS: 1-hydroxy-2-methyl-2-(E)-butenyl 4-diphosphate reductase (dmpp) | 1-hydroxy-2-methyl-2-(E)-butenyl 4-diphosphate + proton + Nicotinamide adenine dinucleotide - reduced => Dimethylallyl diphosphate + Water + Nicotinamide adenine dinucleotide | cytosol | 1.17.1.2 | ECB_RS00160 or WP_001166395.1 | -
DMADPMAT: Dimethylallyl-diphosphate:aspulvinone-E dimethylallyltransferase | Aspulvinone E + 2 Dimethylallyl diphosphate <=> Aspulvinone H + 2 Diphosphate | cytosol | - | ECB_RS20815 | -
DMPPS2r: 4-hydroxy-3-methylbut-2-enyl diphosphate reductase (NADP), reversible | 1-hydroxy-2-methyl-2-(E)-butenyl 4-diphosphate + proton + Nicotinamide adenine dinucleotide phosphate - reduced <=> Dimethylallyl diphosphate + Water + Nicotinamide adenine dinucleotide phosphate | cytosol | 1.17.1.2 | WP_001166395.1 or ECB_RS00160 | -
LCNGDMAT: dimethylallyl-diphosphate:leachianone-G 2-dimethylallyltransferase | Dimethylallyl diphosphate + Leachianone G <=> Diphosphate + Sophoraflavanone G | cytosol | - | ECB_RS21500 | -
NGNDMAT: dimethylallyl-diphosphate:naringenin 8-dimethylallyltransferase | Dimethylallyl diphosphate + Naringenin <=> Flavaprenin + Diphosphate | cytosol | - | ECB_RS20230 | -
IPDPS: 1-hydroxy-2-methyl-2-(E)-butenyl 4-diphosphate reductase (ipdp) | 1-hydroxy-2-methyl-2-(E)-butenyl 4-diphosphate + proton + Nicotinamide adenine dinucleotide - reduced => Water + Isopentenyl diphosphate + Nicotinamide adenine dinucleotide | cytosol | 1.17.1.2 | WP_001166395.1 or ECB_RS00160 | -
GGTT: geranylgeranyltranstransferase | 2-trans,6-trans,10-trans-geranylgeranyl diphosphate(3-) + Isopentenyl diphosphate => all-trans-Pentaprenyl diphosphate + Diphosphate | cytosol | 2.5.1.81 | ECB_RS16130 | -
PPTT: trans-pentaprenyltranstransferase | Isopentenyl diphosphate + all-trans-Pentaprenyl diphosphate => all-trans-Hexaprenyl diphosphate + Diphosphate | cytosol | 2.5.1.90 | ECB_RS16130 | -
HEXTT: trans-hexaprenyltranstransferase | all-trans-Hexaprenyl diphosphate + Isopentenyl diphosphate => all-trans-Heptaprenyl diphosphate + Diphosphate | cytosol | 2.5.1.30 | ECB_RS16130 | -
HETT: all-trans-Heptaprenyltransferase | all-trans-Heptaprenyl diphosphate + Isopentenyl diphosphate => all-trans-Octaprenyl diphosphate + Diphosphate | cytosol | 2.5.1.90 | ECB_RS16130 | -
PREN: prenyl transferase | Farnesyl diphosphate + 4 Isopentenyl diphosphate => all-trans-Heptaprenyl diphosphate + 4 Diphosphate | cytosol | 2.5.1.30 | - | -
IPDPS2: isopentenyl-diphosphateNAD(P)+ oxidoreductase | 1-hydroxy-2-methyl-2-(E)-butenyl 4-diphosphate + proton + Nicotinamide adenine dinucleotide phosphate - reduced => Water + Isopentenyl diphosphate + Nicotinamide adenine dinucleotide phosphate | cytosol | 1.17.1.2 | ECB_RS00160 or WP_001166395.1 | -
PCYSOR: S-prenyl-L-cysteine:oxygen oxidoreductase | Water + O2 + Prenyl-L-cysteine => L-cysteine + Hydrogen peroxide + Prenal | cytosol | - | WP_001295196.1 | -
SDPNPT: solanesyl-diphosphate:4-hydroxybenzoate nonaprenyltransferase | 4-hydroxybenzoate + all-trans-Nonaprenyl diphosphate; solanesyl diphosphate <=> Nonaprenyl-4-hydroxybenzoate + Diphosphate | cytosol | - | ECB_RS20815 | -

Genes: ECB_RS06285, ECB_RS20815, ECB_RS00160, WP_001166395.1, ECB_RS00890, WP_000811923.1, 413997.3.395.peg, ECB_RS16130, ECB_RS21500, ECB_RS12685, WP_001219242.1, ECB_RS13720, WP_000246144.1, ECB_RS13725, ECB_RS20230, WP_001295196.1